Pyruvate metabolism in Homo sapiens
Subsystem of Th2_SpecificModel_matlab (HelikarLab/COMO), a genome-scale metabolic model of Homo sapiens. It holds 23 reactions and 37 genes.

reaction | equation | compartment | EC | gene rule | PMID
Hydroxyacylglutathione hydrolase  mitochondrial | H2O + (R)-S-Lactoylglutathionate → Reduced Glutathione + H+ + (R)-Lactate | mitochondrion | 3.1.2.6 | HAGH | -
LCADim | H2O + (S)-Lactaldehyde + NAD+ → 2 H+ + (S)-Lactate + NADH | mitochondrion | 1.2.1.3 | ALDH6A1 or ALDH5A1 or ALDH4A1 or ALDH18A1 or ALDH2 or ALDH1B1 | -
L-lactate dehydrogenase, mitochondria | (S)-Lactate + NAD+ ⇌ H+ + NADH + Pyruvate | mitochondrion | 1.1.1.27 | LDHA or LDHB or LDHD | -
Malic enzyme  NAD   mitochondrial | (S)-Malate + NAD+ → CO2 + NADH + Pyruvate | mitochondrion | 1.1.1.40 | ME2 | -
Malic enzyme  NADP   mitochondrial | (S)-Malate + NADP+ → CO2 + NADPH + Pyruvate | mitochondrion | 1.1.1.40 | ME2 or ME3 | -
Methylglyoxal synthase | Dihydroxyacetone Phosphate → Methylglyoxal + Orthophosphate | cytoplasm | 4.2.3.3 | - | -
Aldose reductase (methylglyoxal) | H+ + Methylglyoxal + NADPH → Hydroxyacetone + NADP+ | cytoplasm | 1.1.1.21 | AKR1A1 or AKR7A2 or AKR1B1 | -
Aldose reductase (acetol) | Hydroxyacetone + H+ + NADPH → (S)-Propane-1,2-Diol + NADP+ | cytoplasm | 1.1.1.21 | AKR1A1 or AKR7A2 or AKR1B1 | -
ALCD21_L | (S)-Propane-1,2-Diol + NAD+ → H+ + (S)-Lactaldehyde + NADH | cytoplasm | 1.1.1.1 | ADH6 or ADH1B or (ADH1B) and (ADH1A) or ADH5 or ADH1C or PTGR3 or ADHFE1 or ADH4 or ADH1A or ((ADH1C) and (ADH1A)) or ((ADH1B) and (ADH1C)) or ADH7 | -
Alcohol dehydrogenase (L-lactaldehyde) | (S)-Lactaldehyde + NAD+ → H+ + Methylglyoxal + NADH | cytoplasm | 1.1.1.21, 1.1.1.6, 1.1.1.78 | ADH1C or ADHFE1 or ((ADH1C) and (ADH1A)) or ADH4 or ADH6 or PTGR3 or ((ADH1B) and (ADH1A)) or ADH5 or ADH1A or ADH1B or ADH7 or ((ADH1B) and (ADH1C)) | -
HMR_8501 | H+ + Methylglyoxal + NADPH → (R)-Lactaldehyde + NADP+ | cytoplasm | 1.1.1.79, 1.1.1.81 | GRHPR | -
Alcohol dehydrogenase (D-lactaldehyde) | (R)-Lactaldehyde + NAD+ → H+ + Methylglyoxal + NADH | cytoplasm | 1.1.1.78 | ADH1C or ADHFE1 or ((ADH1C) and (ADH1A)) or ADH4 or ADH6 or PTGR3 or ((ADH1B) and (ADH1A)) or ADH5 or ADH1A or ADH1B or ADH7 or ((ADH1B) and (ADH1C)) | -
Lactoylglutathione lyase | Reduced Glutathione + Methylglyoxal → (R)-S-Lactoylglutathionate | cytoplasm | 4.4.1.5 | GLO1 | -
Hydroxyacylglutathione hydrolase | H2O + (R)-S-Lactoylglutathionate → Reduced Glutathione + H+ + (R)-Lactate | cytoplasm | 3.1.2.6 | HAGH or HAGHL | -
D-Lactaldehyde NAD+ oxidoreductase (glutathione-formylating) | Reduced Glutathione + (R)-Lactaldehyde + NAD+ ⇌ H+ + (R)-S-Lactoylglutathionate + NADH | cytoplasm | 1.1.1.1 | ADH5 | -
r0055 | H2O + Methylglyoxal + NADP+ → 2 H+ + NADPH + Pyruvate | cytoplasm | 1.2.1.49 | - | -
Lactaldehyde dehydrogenase | H2O + (R)-Lactaldehyde + NAD+ → 2 H+ + (R)-Lactate + NADH | cytoplasm | 1.2.1.21 | ALDH3A1 or ALDH9A1 or ALDH1A2 or ALDH3A2 or ALDH3B2 or ALDH3B1 or ALDH1A1 or ALDH7A1 or ALDH1A3 | -
Propane-1,2-diol:NADP+ 1-oxidoreductase | H+ + (R)-Lactaldehyde + NADPH → (R)-Propane-1,2-Diol + NADP+ | cytoplasm | 1.1.1.21 | AKR7A2 or AKR1B1 or AKR1A1 | -
Alcohol dehydrogenase (D-1,2-propanediol) | (R)-Propane-1,2-Diol + NAD+ → H+ + (R)-Lactaldehyde + NADH | cytoplasm | 1.1.1.1 | ADH4 or PTGR3 or ADH1B or ADH5 or ADH7 or ((ADH1B) and (ADH1A)) or ADH1A or ADH6 or ADHFE1 or ((ADH1B) and (ADH1C)) or ((ADH1C) and (ADH1A)) or ADH1C | -
Propane-1, 2-Diol:NAD+ 1-Oxidoreductase | H+ + (S)-Lactaldehyde + NADPH → (R)-Propane-1,2-Diol + NADP+ | cytoplasm | 1.1.1.21 | AKR1B1 or AKR1B10 | -
Lactaldehyde dehydrogenase | H2O + (S)-Lactaldehyde + NAD+ → 2 H+ + (S)-Lactate + NADH | cytoplasm | 1.2.1.21 | ALDH3A1 or ALDH9A1 or ALDH1A2 or ALDH3A2 or ALDH3B2 or ALDH3B1 or ALDH1A1 or ALDH7A1 or ALDH1A3 | -
Methyglyoxylate synthase 2 (from g3p) | Glyceraldehyde 3-Phosphate → Methylglyoxal + Orthophosphate | cytoplasm | 4.2.3.3 | - | -
Transport reaction | Deoxyuridine-5'-Monophosphate [mitochondrion] → Deoxyuridine-5'-Monophosphate [cytoplasm] | several | - | - | -